Path2Models BMID000000141675: Dioxin degradation
Organism: Streptomyces sp. SirexAA-E
8 reactions and 25 genes.
The model assigns no subsystems; reactions are grouped by the KEGG pathway of their KEGG reaction, so a group may be only a fragment of its pathway. Arrows are two-way because the pipeline did not curate directions.

1. acetaldehyde:NAD+ oxidoreductase (CoA-acetylating) (MNXR353_i), EC 1.2.1.10
   H(+) + NADH(2-) + acetyl-CoA(4-) <-> CoA + acetaldehyde + NAD(+)  (intracellular)
   Genes: SACTE_4115 or MetaCyc_GHMW_276_MONOMER or MetaCyc_GHMW_875_MONOMER or MetaCyc_GHMW_1044_MONOMER or MetaCyc_GHMW_1161_MONOMER or MetaCyc_GHMW_1319_MONOMER or MetaCyc_GHMW_2764_MONOMER or MetaCyc_GHMW_2907_MONOMER or MetaCyc_GHMW_4120_MONOMER or MetaCyc_GHMW_4244_MONOMER or MetaCyc_GHMW_4245_MONOMER or MetaCyc_GHMW_4923_MONOMER or MetaCyc_GHMW_4929_MONOMER or MetaCyc_GHMW_4941_MONOMER or MetaCyc_GHMW_5900_MONOMER or MetaCyc_GHMW_6144_MONOMER or MetaCyc_GHMW_6151_MONOMER or MetaCyc_GHMW_6238_MONOMER or MetaCyc_GHMW_6318_MONOMER or MetaCyc_GHMW_4188_MONOMER

2. 4-hydroxy-2-oxopentanoate pyruvate-lyase (acetaldehyde-forming) (MNXR2997_i), EC 4.1.3.39
   pyruvate + acetaldehyde <-> 4-hydroxy-2-oxopentanoate  (intracellular)
   Genes: SACTE_4114 or MetaCyc_GHMW_4187_MONOMER

3. R02601 (MNXR3976_i), EC 4.2.1.-, 4.2.1.80
   H2O + 2-Hydroxy-2,4-pentadienoate <-> 4-hydroxy-2-oxopentanoate  (intracellular)
   Genes: MetaCyc_GHMW_4189_MONOMER

4. biphenyl,NADH2:oxygen oxidoreductase (2,3-hydroxylating) (MNXR6788_i), EC 1.14.12.18
   H(+) + NADH(2-) + biphenyl + dioxygen <-> (1S,2R)-3-phenylcyclohexa-3,5-diene-1,2-diol + NAD(+)  (intracellular)
   Genes: SACTE_1346

5. biphenyl,NADH:oxygen oxidoreductase (2,3-hydroxylating) (MNXR15995_i), EC 1.14.12.18
   H(+) + biphenyl + dioxygen + NADPH <-> (1S,2R)-3-phenylcyclohexa-3,5-diene-1,2-diol + NADP(+)  (intracellular)
   Genes: SACTE_1346

6. R05262 (MNXR15994_i), EC 1.14.12.18
   H(+) + dioxygen + NADPH + 4-chlorobiphenyl <-> NADP(+) + (1S,2R)-3-(4-chlorophenyl)cyclohexa-3,5-diene-1,2-diol  (intracellular)
   Genes: SACTE_1346

7. biphenyl,NADH:oxygen oxidoreductase (2,3-hydroxylating) (MNXR15993_i), EC 1.14.12.18
   H(+) + NADH(2-) + dioxygen + 4-chlorobiphenyl <-> (1S,2R)-3-(4-chlorophenyl)cyclohexa-3,5-diene-1,2-diol + NAD(+)  (intracellular)
   Genes: SACTE_1346

8. 4-Oxalocrotonate carboxy-lyase (MNXR59375_i), EC 4.1.1.77
   H(+) + (3E)-2-oxohex-3-enedioate <-> CO(2) + 2-Hydroxy-2,4-pentadienoate  (intracellular)
   Genes: MetaCyc_GHMW_4186_MONOMER

Genes: SACTE_4114, MetaCyc_GHMW_4187_MONOMER, SACTE_4115, MetaCyc_GHMW_276_MONOMER, MetaCyc_GHMW_875_MONOMER, MetaCyc_GHMW_1044_MONOMER, MetaCyc_GHMW_1161_MONOMER, MetaCyc_GHMW_1319_MONOMER, MetaCyc_GHMW_2764_MONOMER, MetaCyc_GHMW_2907_MONOMER, MetaCyc_GHMW_4120_MONOMER, MetaCyc_GHMW_4244_MONOMER, MetaCyc_GHMW_4245_MONOMER, MetaCyc_GHMW_4923_MONOMER, MetaCyc_GHMW_4929_MONOMER, MetaCyc_GHMW_4941_MONOMER, MetaCyc_GHMW_5900_MONOMER, MetaCyc_GHMW_6144_MONOMER, MetaCyc_GHMW_6151_MONOMER, MetaCyc_GHMW_6238_MONOMER, MetaCyc_GHMW_6318_MONOMER, MetaCyc_GHMW_4188_MONOMER, SACTE_1346, MetaCyc_GHMW_4186_MONOMER, MetaCyc_GHMW_4189_MONOMER